One subsystem of Path2Models BMID000000141462, a genome-scale metabolic model of Cellulophaga lytica (strain ATCC 23178 / DSM 7489 / JCM 8516 / NBRC 14961 / NCIMB 1423 / VKM B-1433 / Cy l20): 5 reactions and 8 genes.
The model assigns no subsystems; reactions are grouped by the KEGG pathway of their KEGG reaction, so a group may be only a fragment of its pathway. Arrows are two-way because the pipeline did not curate directions.

reaction | equation | compartment | EC | gene rule | PMID
Homogentisate:oxygen 1,2-oxidoreductase (decyclizing) | H(+) + 4-maleylacetoacetate <=> homogentisate + dioxygen | intracellular | 1.13.11.5 | CELLY_RS04360 [Celly_0865] or MetaCyc_GHJM_886_MONOMER | -
4-fumarylacetoacetate fumarylhydrolase | H2O + 4-fumarylacetoacetate(2-) <=> H(+) + acetoacetate + fumarate(2-) | intracellular | 3.7.1.2 | fahA [Celly_2655] or MetaCyc_GHJM_492_MONOMER or MetaCyc_GHJM_2706_MONOMER | -
2-phenylacetamide amidohydrolase | H(+) + H2O + 2-phenylacetamide <=> H(+) + NH4(+) + phenylacetate | intracellular | 3.5.1.4 | CELLY_RS02405 [Celly_0477] | -
phenylacetonitrile aminohydrolase | 2 H2O + phenylacetonitrile <=> NH4(+) + phenylacetate | intracellular | 3.5.5.1 | CELLY_RS04210 [Celly_0836] | -
R05551 | H2O + acrylamide <=> acrylate + NH4(+) | intracellular | 3.5.1.4, 3.5.1.49 | CELLY_RS02405 [Celly_0477] or MetaCyc_GHJM_485_MONOMER | -

Subsystem: Styrene degradation